Reactions with no subsystem in Ramlibacter tataouinensis (strain ATCC BAA-407 / DSM 14655 / LMG 21543 / TTB310) (part 4 of 6)
Subsystem of Path2Models BMID000000141592, a genome-scale metabolic model of Ramlibacter tataouinensis (strain ATCC BAA-407 / DSM 14655 / LMG 21543 / TTB310). It holds 806 reactions and 601 genes.

reaction | equation | compartment | EC | gene rule | PMID
MNXR23874_i | H(+) + NADPH + a 3-oxo-dodecanoyl-[acp] ⇌ a (R)-3-hydroxydodecanoyl-[acp] + NADP(+) | intracellular | 1.1.1.100 | MetaCyc_GHCU_270_MONOMER or MetaCyc_GHCU_511_MONOMER or MetaCyc_GHCU_753_MONOMER or MetaCyc_GHCU_937_MONOMER or MetaCyc_GHCU_1518_MONOMER or MetaCyc_GHCU_1770_MONOMER or MetaCyc_GHCU_2155_MONOMER or MetaCyc_GHCU_2336_MONOMER or MetaCyc_GHCU_2926_MONOMER | -
MNXR23875_i | H2O + a trans dodec-2-enoyl-[acp] ⇌ a (R)-3-hydroxydodecanoyl-[acp] | intracellular | 4.2.1.59 | - | -
MNXR64058_i | H(+) + a cis,cis-delta5,17-3-oxo-C36:2-[acp] + NADPH ⇌ a cis,cis-delta5,17-3-hydroxyC36:2[acp] + NADP(+) | intracellular | 1.1.1.100 | MetaCyc_GHCU_270_MONOMER or MetaCyc_GHCU_511_MONOMER or MetaCyc_GHCU_753_MONOMER or MetaCyc_GHCU_937_MONOMER or MetaCyc_GHCU_1518_MONOMER or MetaCyc_GHCU_1770_MONOMER or MetaCyc_GHCU_2155_MONOMER or MetaCyc_GHCU_2336_MONOMER or MetaCyc_GHCU_2926_MONOMER | -
MNXR64025_i | H(+) + a cis,cis-delta17,35-3-oxo-C54:2-[acp] + NADPH ⇌ a cis,cis-delta17,35-3-hydroxyC54:2-[acp] + NADP(+) | intracellular | 1.1.1.100 | MetaCyc_GHCU_270_MONOMER or MetaCyc_GHCU_511_MONOMER or MetaCyc_GHCU_753_MONOMER or MetaCyc_GHCU_937_MONOMER or MetaCyc_GHCU_1518_MONOMER or MetaCyc_GHCU_1770_MONOMER or MetaCyc_GHCU_2155_MONOMER or MetaCyc_GHCU_2336_MONOMER or MetaCyc_GHCU_2926_MONOMER | -
MNXR23871_i | H(+) + NADPH + a 3-oxo-decanoyl-[acp] ⇌ NADP(+) + an (R)-3-hydroxydecanoyl-[acp] | intracellular | 1.1.1.100 | MetaCyc_GHCU_270_MONOMER or MetaCyc_GHCU_511_MONOMER or MetaCyc_GHCU_753_MONOMER or MetaCyc_GHCU_937_MONOMER or MetaCyc_GHCU_1518_MONOMER or MetaCyc_GHCU_1770_MONOMER or MetaCyc_GHCU_2155_MONOMER or MetaCyc_GHCU_2336_MONOMER or MetaCyc_GHCU_2926_MONOMER | -
MNXR20342_i | H2O + a trans-Δ2-decenoyl-[acp] ⇌ an (R)-3-hydroxydecanoyl-[acp] | intracellular | 4.2.1.59 | - | -
MNXR64037_i | H(+) + a cis,cis-delta9,21-3-oxo-C40:2-[acp] + NADPH ⇌ a cis,cis-delta9,21-3-hydroxyC40:2-[acp] + NADP(+) | intracellular | 1.1.1.100 | MetaCyc_GHCU_270_MONOMER or MetaCyc_GHCU_511_MONOMER or MetaCyc_GHCU_753_MONOMER or MetaCyc_GHCU_937_MONOMER or MetaCyc_GHCU_1518_MONOMER or MetaCyc_GHCU_1770_MONOMER or MetaCyc_GHCU_2155_MONOMER or MetaCyc_GHCU_2336_MONOMER or MetaCyc_GHCU_2926_MONOMER | -
MNXR23868_i | H(+) + NADPH + a 3-oxo-octanoyl-[acp] ⇌ a (R)-3-hydroxyoctanoyl-[acp] + NADP(+) | intracellular | 1.1.1.100 | MetaCyc_GHCU_270_MONOMER or MetaCyc_GHCU_511_MONOMER or MetaCyc_GHCU_753_MONOMER or MetaCyc_GHCU_937_MONOMER or MetaCyc_GHCU_1518_MONOMER or MetaCyc_GHCU_1770_MONOMER or MetaCyc_GHCU_2155_MONOMER or MetaCyc_GHCU_2336_MONOMER or MetaCyc_GHCU_2926_MONOMER | -
MNXR20007_i | H2O + a trans oct-2-enoyl-[acp] ⇌ a (R)-3-hydroxyoctanoyl-[acp] | intracellular | 4.2.1.59 | - | -
MNXR64011_i | H(+) + a cis,cis-delta13,31-3-oxo-C50:2-[acp] + NADPH ⇌ a cis,cis-delta13,31-3-hydroxy C50:2-[acp] + NADP(+) | intracellular | 1.1.1.100 | MetaCyc_GHCU_270_MONOMER or MetaCyc_GHCU_511_MONOMER or MetaCyc_GHCU_753_MONOMER or MetaCyc_GHCU_937_MONOMER or MetaCyc_GHCU_1518_MONOMER or MetaCyc_GHCU_1770_MONOMER or MetaCyc_GHCU_2155_MONOMER or MetaCyc_GHCU_2336_MONOMER or MetaCyc_GHCU_2926_MONOMER | -
MNXR23878_i | H(+) + NADPH + a 3-oxo-myristoyl-[acp] ⇌ NADP(+) + an (3R)-3-hydroxymyristoyl-[acp] | intracellular | 1.1.1.100 | MetaCyc_GHCU_270_MONOMER or MetaCyc_GHCU_511_MONOMER or MetaCyc_GHCU_753_MONOMER or MetaCyc_GHCU_937_MONOMER or MetaCyc_GHCU_1518_MONOMER or MetaCyc_GHCU_1770_MONOMER or MetaCyc_GHCU_2155_MONOMER or MetaCyc_GHCU_2336_MONOMER or MetaCyc_GHCU_2926_MONOMER | -
MNXR38093_i | H(+) + UDP-2,3-bis(3-hydroxytetradecanoyl)-D-glucosamine(2-) + holo-[acyl-carrier protein] ⇌ UDP-3-O-[(3R)-3-hydroxytetradecanoyl]-D-glucosamine(1-) + an (3R)-3-hydroxymyristoyl-[acp] | intracellular | 2.3.1.191 | MetaCyc_GHCU_1804_MONOMER | -
MNXR23879_i | H2O + a trans tetradec-2-enoyl-[acp] ⇌ an (3R)-3-hydroxymyristoyl-[acp] | intracellular | 4.2.1.59 | - | -
MNXR38095_i | UDP-N-acetyl-alpha-D-glucosamine(2-) + an (3R)-3-hydroxymyristoyl-[acp] ⇌ UDP-3-O-[(3R)-3-hydroxytetradecanoyl]-N-acetyl-alpha-D-glucosamine + holo-[acyl-carrier protein] | intracellular | 2.3.1.129 | - | -
MNXR37479_i | intracellular S0 + holo-[acyl-carrier protein] ⇌ a perthiol + intracellular S0 | intracellular | - | - | -
MNXR37480_i | a DsrEFH complex + a perthiol ⇌ [DsrEFH complex] persulfide + holo-[acyl-carrier protein] | intracellular | - | - | -
MNXR21810_i | a DsrEFH complex + [DsrC] persulfide ⇌ [DsrEFH complex] persulfide + a DsrC sulfur carrier protein | intracellular | - | - | -
MNXR21792_i | a DsrC protein with an intramolecular disulfide bond ⇌ a DsrC sulfur carrier protein | intracellular | - | - | -
MNXR36837_i | CO(2) + a 3-oxoacyl-[acp] + holo-[acyl-carrier protein] ⇌ a 2,3,4-saturated fatty acyl-[acp] + a malonyl-[acp] | intracellular | 2.3.1.41 | MetaCyc_GHCU_267_MONOMER or MetaCyc_GHCU_425_MONOMER or MetaCyc_GHCU_507_MONOMER or MetaCyc_GHCU_2924_MONOMER or MetaCyc_GHCU_2928_MONOMER | -
MNXR63931_i | a 1,2-diacylglycerol-3-phosphate + holo-[acyl-carrier protein] ⇌ 1-acyl-sn-glycerol 3-phosphate + a 2,3,4-saturated fatty acyl-[acp] | intracellular | 2.3.1.51 | - | -
MNXR61131_i: acyl-ACP:1-acyl-sn-glycerol-3-phosphate 2-O-acyltransferase | a 1,2-diacylglycerol-3-phosphate + holo-[acyl-carrier protein] ⇌ 1-acyl-sn-glycerol 3-phosphate + acyl-[acyl-carrier protein] | intracellular | 2.3.1.51 | MetaCyc_GHCU_273_MONOMER or MetaCyc_GHCU_582_MONOMER or MetaCyc_GHCU_3498_MONOMER or MetaCyc_GHCU_3736_MONOMER | -
MNXR61130_i: acyl-ACP:sn-glycerol-3-phosphate 1-O-acyltransferase | sn-glycerol 3-phosphate(2-) + acyl-[acyl-carrier protein] ⇌ 1-acyl-sn-glycerol 3-phosphate + holo-[acyl-carrier protein] | intracellular | 2.3.1.15 | - | -
MNXR62017_i | H(+) + holo-[acyl-carrier protein] + malonyl-CoA ⇌ CoA + a malonyl-[acp] | intracellular | 2.3.1.39 | MetaCyc_GHCU_2927_MONOMER | -
MNXR19386_i | CoA + CO(2) + an acetoacetyl-[acp] ⇌ acetyl-CoA(4-) + a malonyl-[acp] | intracellular | 2.3.1.180 | MetaCyc_GHCU_267_MONOMER or MetaCyc_GHCU_425_MONOMER or MetaCyc_GHCU_507_MONOMER or MetaCyc_GHCU_2924_MONOMER or MetaCyc_GHCU_2928_MONOMER | -
MNXR61851_i | CoA + acetoacetyl-CoA ⇌ 2 acetyl-CoA(4-) | intracellular | 2.3.1.9 | MetaCyc_GHCU_592_MONOMER or MetaCyc_GHCU_1862_MONOMER or MetaCyc_GHCU_3479_MONOMER | -
MNXR8812_i: acetyl-CoA:phosphinothricin N-acetyltransferase | H(+) + CoA + N-acetylphosphinatothricinate(2-) ⇌ acetyl-CoA(4-) + phosphinothricin(1-) | intracellular | 2.3.1.183 | MetaCyc_GHCU_2674_MONOMER | -
MNXR1597_i | H(+) + CoA + N(1)-acetylsperminium(3+) ⇌ acetyl-CoA(4-) + spermine(4+) | intracellular | 2.3.1.57, 2.6.1.29 | MetaCyc_GHCU_2632_MONOMER | -
MNXR20296_i | H(+) + CoA + Aliphatic-N-Acetyl-Diamines ⇌ an aliphatic α,ω-diamine + acetyl-CoA(4-) | intracellular | 2.3.1.57 | MetaCyc_GHCU_2632_MONOMER | -
MNXR4886_i | H(+) + CoA + N(1)-acetylspermidine ⇌ spermidine(3+) + acetyl-CoA(4-) | intracellular | 2.3.1.57 | - | -
MNXR56842_i: Acetyl-CoA:2-deoxystreptamine-antibiotic N3'-acetyltransferase | CoA + N(3')-acetyl-2-deoxystreptamine antibiotic ⇌ a 2-deoxystreptamine antibiotic + acetyl-CoA(4-) | intracellular | 2.3.1.81 | MetaCyc_GHCU_2208_MONOMER | -
MNXR22325_i | CoA + 3,22-dioxochol-4-en-24-oyl-CoA ⇌ acetyl-CoA(4-) + 3-oxo-23,24-bisnorchol-4-en-22-oyl-CoA | intracellular | 2.3.1.16 | MetaCyc_GHCU_948_MONOMER or MetaCyc_GHCU_2060_MONOMER | -
MNXR21332_i | CoA + 4-hydroxybenzoyl-acetyl-CoA ⇌ acetyl-CoA(4-) + 4-hydroxybenzoyl-CoA(4-) | intracellular | 2.3.1.16 | MetaCyc_GHCU_948_MONOMER or MetaCyc_GHCU_2060_MONOMER | -
MNXR63113_i | CoA + 3-oxodecanoyl-CoA ⇌ acetyl-CoA(4-) + octanoyl-CoA(4-) | intracellular | 2.3.1.16 | MetaCyc_GHCU_948_MONOMER or MetaCyc_GHCU_2060_MONOMER | -
MNXR61853_i | CoA + a [methyl-Co(III) corrinoid Fe-S protein] + carbon monoxide ⇌ acetyl-CoA(4-) + a [Co(I) corrinoid Fe-S protein] | intracellular | 2.3.1.169 | MetaCyc_GHCU_1077_MONOMER | -
MNXR20546_i | 5-methyltetrahydrofolate(2-) + a [Co(I) corrinoid Fe-S protein] ⇌ (6S)-5,6,7,8-tetrahydrofolate + a [methyl-Co(III) corrinoid Fe-S protein] | intracellular | 2.1.1.258 | - | -
MNXR62026_i | (6S)-5,6,7,8-tetrahydrofolate + N-formylmethionyl-tRNA(fMet) ⇌ 10-formyltetrahydrofolate(2-) + L-methionyl-tRNA(fMet) | intracellular | 2.1.2.9 | MetaCyc_GHCU_3791_MONOMER | -
MNXR29307_i | acetyl-CoA(4-) + 4-hydroxybenzaldehyde ⇌ 3-(4-hydroxyphenyl)-3-hydroxy-propionyl-CoA | intracellular | 4.1.2.- | MetaCyc_GHCU_2568_MONOMER | -
MNXR21330_i | H2O + 4-coumaroyl-CoA ⇌ 3-(4-hydroxyphenyl)-3-hydroxy-propionyl-CoA | intracellular | 4.2.1.17 | MetaCyc_GHCU_596_MONOMER or MetaCyc_GHCU_688_MONOMER or MetaCyc_GHCU_944_MONOMER or MetaCyc_GHCU_947_MONOMER or MetaCyc_GHCU_952_MONOMER or MetaCyc_GHCU_1451_MONOMER or MetaCyc_GHCU_1680_MONOMER or MetaCyc_GHCU_1867_MONOMER or MetaCyc_GHCU_2020_MONOMER or MetaCyc_GHCU_2266_MONOMER or MetaCyc_GHCU_2295_MONOMER or MetaCyc_GHCU_2568_MONOMER or MetaCyc_GHCU_3528_MONOMER or MetaCyc_GHCU_3529_MONOMER or MetaCyc_GHCU_3746_MONOMER | -
MNXR21331_i | H(+) + NADH(2-) + 4-hydroxybenzoyl-acetyl-CoA ⇌ 3-(4-hydroxyphenyl)-3-hydroxy-propionyl-CoA + NAD(+) | intracellular | 1.1.1.35 | MetaCyc_GHCU_2265_MONOMER or MetaCyc_GHCU_2535_MONOMER | -
MNXR62675_i | H(+) + NADH(2-) + propanoyl-CoA ⇌ CoA + NAD(+) + propanal | intracellular | 1.2.1.- | - | -
MNXR22324_i | H(+) + NADH(2-) + 3,22-dioxochol-4-en-24-oyl-CoA ⇌ NAD(+) + 22-hydroxy-3-oxochol-4-en-24-oyl-CoA | intracellular | 1.1.1.35 | MetaCyc_GHCU_2265_MONOMER or MetaCyc_GHCU_2535_MONOMER | -
MNXR56671_i: acyl-[acyl-carrier-protein]:NAD+ oxidoreductase | H(+) + NADH(2-) + a trans-2-enoyl-[acyl-carrier protein] ⇌ NAD(+) + acyl-[acyl-carrier protein] | intracellular | 1.3.1.9 | MetaCyc_GHCU_2007_MONOMER | -
MNXR56664_i: Acyl-[acyl-carrier protein]:NADP+ oxidoreductase | H(+) + a trans-2-enoyl-[acyl-carrier protein] + NADPH ⇌ NADP(+) + acyl-[acyl-carrier protein] | intracellular | 1.3.1.10, 1.3.1.39 | MetaCyc_GHCU_2007_MONOMER | -
MNXR64052_i | H(+) + a cis-delta7-3-oxo-C26:1-[acp] + NADPH ⇌ a cis-delta7-3-hydroxyC26:1-[acp] + NADP(+) | intracellular | 1.1.1.100 | MetaCyc_GHCU_270_MONOMER or MetaCyc_GHCU_511_MONOMER or MetaCyc_GHCU_753_MONOMER or MetaCyc_GHCU_937_MONOMER or MetaCyc_GHCU_1518_MONOMER or MetaCyc_GHCU_1770_MONOMER or MetaCyc_GHCU_2155_MONOMER or MetaCyc_GHCU_2336_MONOMER or MetaCyc_GHCU_2926_MONOMER | -
MNXR64073_i | H(+) + a cis,cis-delta9,27-3-oxo-C46:2-[acp] + NADPH ⇌ a cis,cis-delta9,27-3-hydroxyC46:2-[acp] + NADP(+) | intracellular | 1.1.1.100 | MetaCyc_GHCU_270_MONOMER or MetaCyc_GHCU_511_MONOMER or MetaCyc_GHCU_753_MONOMER or MetaCyc_GHCU_937_MONOMER or MetaCyc_GHCU_1518_MONOMER or MetaCyc_GHCU_1770_MONOMER or MetaCyc_GHCU_2155_MONOMER or MetaCyc_GHCU_2336_MONOMER or MetaCyc_GHCU_2926_MONOMER | -
MNXR64065_i | H(+) + a cis,cis-delta15,27-3-oxo-C46:2-[acp] + NADPH ⇌ a cis,cis-delta15,27-3-hydroxyC46:2-[acp] + NADP(+) | intracellular | 1.1.1.100 | MetaCyc_GHCU_270_MONOMER or MetaCyc_GHCU_511_MONOMER or MetaCyc_GHCU_753_MONOMER or MetaCyc_GHCU_937_MONOMER or MetaCyc_GHCU_1518_MONOMER or MetaCyc_GHCU_1770_MONOMER or MetaCyc_GHCU_2155_MONOMER or MetaCyc_GHCU_2336_MONOMER or MetaCyc_GHCU_2926_MONOMER | -
RXN-14014 | (4S)-4-hydroxy-2,3,4,5-tetrahydro-(2S)-dipicolinate + NADPH + H(+) ⇌ (S)-2,3,4,5-tetrahydrodipicolinate(2-) + NADP(+) + H2O | intracellular | - | MetaCyc_GHCU_233_MONOMER | -
MNXR64059_i | H(+) + a cis,cis-delta19,37-3-oxo-C56:2-[acp] + NADPH ⇌ a cis,cis-delta19,37-3-hydroxy-C56:2-[acp] + NADP(+) | intracellular | 1.1.1.100 | MetaCyc_GHCU_270_MONOMER or MetaCyc_GHCU_511_MONOMER or MetaCyc_GHCU_753_MONOMER or MetaCyc_GHCU_937_MONOMER or MetaCyc_GHCU_1518_MONOMER or MetaCyc_GHCU_1770_MONOMER or MetaCyc_GHCU_2155_MONOMER or MetaCyc_GHCU_2336_MONOMER or MetaCyc_GHCU_2926_MONOMER | -
MNXR64051_i | H(+) + a cis-delta15-3-oxo-C34:1-[acp] + NADPH ⇌ a cis-delta15-3-hydroxyC34:1-[acp] + NADP(+) | intracellular | 1.1.1.100 | MetaCyc_GHCU_270_MONOMER or MetaCyc_GHCU_511_MONOMER or MetaCyc_GHCU_753_MONOMER or MetaCyc_GHCU_937_MONOMER or MetaCyc_GHCU_1518_MONOMER or MetaCyc_GHCU_1770_MONOMER or MetaCyc_GHCU_2155_MONOMER or MetaCyc_GHCU_2336_MONOMER or MetaCyc_GHCU_2926_MONOMER | -
MNXR64039_i | H(+) + a cis-delta13-3-oxo-C32:1-[acp] + NADPH ⇌ a cis-delta13-3-hydroxyC32:1-[acp] + NADP(+) | intracellular | 1.1.1.100 | MetaCyc_GHCU_270_MONOMER or MetaCyc_GHCU_511_MONOMER or MetaCyc_GHCU_753_MONOMER or MetaCyc_GHCU_937_MONOMER or MetaCyc_GHCU_1518_MONOMER or MetaCyc_GHCU_1770_MONOMER or MetaCyc_GHCU_2155_MONOMER or MetaCyc_GHCU_2336_MONOMER or MetaCyc_GHCU_2926_MONOMER | -
MNXR23888_i | H(+) + a 3-oxo-petroslinoyl-[acp] + NADPH ⇌ a (R)-3-hydroxypetroselinoyl-[acp] + NADP(+) | intracellular | 1.1.1.100 | MetaCyc_GHCU_270_MONOMER or MetaCyc_GHCU_511_MONOMER or MetaCyc_GHCU_753_MONOMER or MetaCyc_GHCU_937_MONOMER or MetaCyc_GHCU_1518_MONOMER or MetaCyc_GHCU_1770_MONOMER or MetaCyc_GHCU_2155_MONOMER or MetaCyc_GHCU_2336_MONOMER or MetaCyc_GHCU_2926_MONOMER | -
MNXR19616_i | H(+) + NADPH + a 3-oxoacyl-[acp] ⇌ NADP(+) + a (3R)-3-hydroxyacyl-[acyl-carrier protein] | intracellular | 1.1.1.100 | MetaCyc_GHCU_270_MONOMER or MetaCyc_GHCU_511_MONOMER or MetaCyc_GHCU_753_MONOMER or MetaCyc_GHCU_937_MONOMER or MetaCyc_GHCU_1518_MONOMER or MetaCyc_GHCU_1770_MONOMER or MetaCyc_GHCU_2155_MONOMER or MetaCyc_GHCU_2336_MONOMER or MetaCyc_GHCU_2926_MONOMER | -
MNXR19611_i | H2O + a trans-2-enoyl-[acyl-carrier protein] ⇌ a (3R)-3-hydroxyacyl-[acyl-carrier protein] | intracellular | 4.2.1.59 | - | -
MNXR21506_i | H(+) + a 3-oxo-glutaryl-[acp] methyl ester + NADPH ⇌ a 3R-hydroxyglutaryl-[acp] methyl ester + NADP(+) | intracellular | 1.1.1.100 | - | -
MNXR62989_i | H(+) + NADPH + 3-oxo-docosapentaenoyl-CoA ⇌ NADP(+) + 3-hydroxy-docosapentaenoyl-CoA | intracellular | 1.1.1.100 | MetaCyc_GHCU_270_MONOMER or MetaCyc_GHCU_511_MONOMER or MetaCyc_GHCU_753_MONOMER or MetaCyc_GHCU_937_MONOMER or MetaCyc_GHCU_1518_MONOMER or MetaCyc_GHCU_1770_MONOMER or MetaCyc_GHCU_2155_MONOMER or MetaCyc_GHCU_2336_MONOMER or MetaCyc_GHCU_2926_MONOMER | -
MNXR23866_i | H(+) + NADPH + a trans hex-2-enoyl-[acp] ⇌ NADP(+) + a hexanoyl-[acp] | intracellular | 1.3.1.39 | MetaCyc_GHCU_2007_MONOMER | -
MNXR23949_i | H(+) + NADH(2-) + a trans hex-2-enoyl-[acp] ⇌ a hexanoyl-[acp] + NAD(+) | intracellular | 1.3.1.9 | - | -
MNXR23954_i | H(+) + NADH(2-) + a trans hexadecenoyl-[acp] ⇌ a palmitoyl-[acp] + NAD(+) | intracellular | 1.3.1.9 | - | -
MNXR38007_i | 1-palmitoyl-sn-glycerol 3-phosphate + a palmitoyl-[acp] ⇌ dipalmitoyl phosphatidate + holo-[acyl-carrier protein] | intracellular | 2.3.1.51 | - | -
MNXR63809_i | holo-[acyl-carrier protein] + malonyl-CoA ⇌ CoA + a malonate decarboxylase (malonyl form) | intracellular | 2.3.1.- | MetaCyc_GHCU_2927_MONOMER | -
MNXR23883_i | H(+) + NADPH + a trans hexadecenoyl-[acp] ⇌ a palmitoyl-[acp] + NADP(+) | intracellular | 1.3.1.39 | MetaCyc_GHCU_2007_MONOMER | -
MNXR23876_i | H(+) + NADPH + a trans dodec-2-enoyl-[acp] ⇌ NADP(+) + a dodecanoyl-[acp] | intracellular | 1.3.1.39 | MetaCyc_GHCU_2007_MONOMER | -
MNXR23952_i | H(+) + NADH(2-) + a trans dodec-2-enoyl-[acp] ⇌ a dodecanoyl-[acp] + NAD(+) | intracellular | 1.3.1.9 | - | -
MNXR62629_i | H(+) + NADH(2-) + 3-oxohexanoyl-CoA ⇌ (S)-3-hydroxyhexanoyl-CoA + NAD(+) | intracellular | 1.1.1.35 | MetaCyc_GHCU_2265_MONOMER or MetaCyc_GHCU_2535_MONOMER | -
MNXR62610_i | H(+) + NADH(2-) + 3-oxodecanoyl-CoA ⇌ (S)-3-hydroxydecanoyl-CoA + NAD(+) | intracellular | 1.1.1.35 | MetaCyc_GHCU_2265_MONOMER or MetaCyc_GHCU_2535_MONOMER | -
MNXR23934_i | H(+) + NADH(2-) + a trans-octadec-2-enoyl-[acp] ⇌ a stearoyl-[acp] + NAD(+) | intracellular | 1.3.1.9 | - | -
RXN3O-5293 | a stearoyl-[acp] + NADP(+) ⇌ a trans-octadec-2-enoyl-[acp] + NADPH + H(+) | intracellular | - | - | -
MNXR22345_i | H(+) + NADH(2-) + 3-[(3aS,4S,5R,7aS)-5-hydroxy-7a-methyl-1-oxo-octahydro-1H-inden-4-yl]-3-oxopropanoyl-CoA ⇌ NAD(+) + 3-[(3aS,4S,5R,7aS)-5-hydroxy-7a-methyl-1-oxo-octahydro-1H-inden-4-yl]-3-hydroxypropanoyl-CoA | intracellular | 1.1.1.35 | MetaCyc_GHCU_2265_MONOMER or MetaCyc_GHCU_2535_MONOMER | -
MNXR22344_i | H2O + (2E)-3-[(3aS,4S,5R,7aS)-5-hydroxy-7a-methyl-1-oxo-octahydro-1H-inden-4-yl]prop-2-enoyl-CoA ⇌ 3-[(3aS,4S,5R,7aS)-5-hydroxy-7a-methyl-1-oxo-octahydro-1H-inden-4-yl]-3-hydroxypropanoyl-CoA | intracellular | 4.2.1.- | - | -
MNXR37261_i | H2O + NAD(+) + precorrin-3B ⇌ H(+) + NADH(2-) + precorrin-3A(7-) + dioxygen | intracellular | 1.14.13.83 | - | -
MNXR22320_i | H(+) + NADH(2-) + 3,24-dioxocholest-4-en-26-oyl-CoA ⇌ NAD(+) + 24-hydroxy-3-oxocholest-4-en-26-oyl-CoA | intracellular | 1.1.1.35 | MetaCyc_GHCU_2265_MONOMER or MetaCyc_GHCU_2535_MONOMER | -
MNXR20330_i | H(+) + NADH(2-) + a trans-2-enoyl-[acyl-carrier protein] ⇌ a 2,3,4-saturated fatty acyl-[acp] + NAD(+) | intracellular | 1.3.1.9 | - | -
MNXR20331_i | H(+) + a trans-2-enoyl-[acyl-carrier protein] + NADPH ⇌ NADP(+) + a 2,3,4-saturated fatty acyl-[acp] | intracellular | 1.3.1.10 | - | -
MNXR32099_i | H(+) + NADPH + precorrin-6A ⇌ NADP(+) + precorrin-6B | intracellular | 1.3.1.54 | - | -
MNXR1262_i | H(+) + cobalt-precorrin-6A + NADPH ⇌ cobalt-precorrin-6B + NADP(+) | intracellular | - | - | -
MNXR17541_i | H(+) + S-adenosyl-L-homocysteine + cobalt-precorrin-7 ⇌ S-adenosyl-L-methionine + cobalt-precorrin-6B | intracellular | 2.1.1.- | - | -
MNXR23702_i | H(+) + menaquinol-9 + S-adenosyl-L-homocysteine ⇌ S-adenosyl-L-methionine + demethylmenaquinol-9 | intracellular | 2.1.1.163 | MetaCyc_GHCU_3012_MONOMER | -
MNXR23774_i | H(+) + menaquinol-11 + S-adenosyl-L-homocysteine ⇌ S-adenosyl-L-methionine + demethylmenaquinol-11 | intracellular | 2.1.1.163 | MetaCyc_GHCU_3012_MONOMER | -
MNXR23778_i | H(+) + menaquinol-13 + S-adenosyl-L-homocysteine ⇌ S-adenosyl-L-methionine + demethylmenaquinol-13 | intracellular | 2.1.1.163 | MetaCyc_GHCU_3012_MONOMER | -
MNXR23775_i | H(+) + menaquinol-12 + S-adenosyl-L-homocysteine ⇌ S-adenosyl-L-methionine + demethylmenaquinol-12 | intracellular | 2.1.1.163 | MetaCyc_GHCU_3012_MONOMER | -
MNXR23690_i | H(+) + menaquinone-7 + S-adenosyl-L-homocysteine ⇌ demethylmenaquinone-7 + S-adenosyl-L-methionine | intracellular | 2.1.1.163 | - | -
MNXR24120_i | 2 H(+) + an epoxyqueuosine34 in tRNA + adenine + L-methionine zwitterion ⇌ a 7-aminomethyl-7-deazaguanosine34 in tRNA + S-adenosyl-L-methionine | intracellular | 2.4.99.17 | MetaCyc_GHCU_3729_MONOMER | -
MNXR63854_i | 7-ammoniomethyl-7-deazaguanine + a guanine34 in tRNA ⇌ a 7-aminomethyl-7-deazaguanosine34 in tRNA + guanine | intracellular | 2.4.2.29 | MetaCyc_GHCU_3732_MONOMER | -
MNXR24172_i | H2O + guanosine ⇌ aldehydo-D-ribose + guanine | intracellular | 3.2.2.1 | - | -
MNXR22786_i | H(+) + ribose-1-arsenate + dihydrolipoate ⇌ lipoate + aldehydo-D-ribose + arsenite(1-) | intracellular | - | MetaCyc_GHCU_2424_MONOMER | -
MNXR5507_i | H2O + cytidine ⇌ aldehydo-D-ribose + cytosine | intracellular | 3.2.2.- | - | -
MNXR6175_i | H2O + uridine ⇌ uracil + aldehydo-D-ribose | intracellular | 3.2.2.3 | - | -
MNXR24255_i | beta-D-ribose ⇌ aldehydo-D-ribose | intracellular | - | - | -
MNXR24137_i | uracil + an AP(apurinic or apyrimidinic) site created by glycosylic bond cleavage ⇌ a DNA with uracil | intracellular | 3.2.2.27 | MetaCyc_GHCU_39_MONOMER or MetaCyc_GHCU_3678_MONOMER | -
MNXR24028_i | H2O + arsenite(1-) + an oxidized glutaredoxin ⇌ a reduced glutaredoxin + arsenate(2-) | intracellular | 1.20.4.1 | MetaCyc_GHCU_2424_MONOMER | -
MNXR1632_i | H(+) + S-adenosyl-L-homocysteine + ubiquinol-8 ⇌ S-adenosyl-L-methionine + 3-demethylubiquinol-8 | intracellular | 2.1.1.64 | MetaCyc_GHCU_1410_MONOMER or MetaCyc_GHCU_1646_MONOMER or MetaCyc_GHCU_2904_MONOMER | -
MNXR57390_i | H(+) + 5-methylcytosine967 in 16S rRNA + S-adenosyl-L-homocysteine ⇌ cytosine967 in 16S rRNA + S-adenosyl-L-methionine | intracellular | 2.1.1.176 | MetaCyc_GHCU_3662_MONOMER | -
MNXR59168_i: S-adenosyl-L-methionine:tRNA 5-methylaminomethyl-2-thiouridine methyltransferase | H(+) + S-adenosyl-L-homocysteine + tRNA containing 5-methylaminomethyl-2-thiouridylate ⇌ S-adenosyl-L-methionine + a tRNA containing 5-aminomethyl-2-thiouridine | intracellular | 2.1.1.61 | MetaCyc_GHCU_210_MONOMER | -
RXN-13826 | precorrin-7: C44H52N4O14 + S-adenosyl-L-methionine ⇌ precorrin-8X(7-) + S-adenosyl-L-homocysteine + 2 H(+) | intracellular | - | - | -
RXN-13824 | precorrin-6B + S-adenosyl-L-methionine ⇌ precorrin-7: C44H52N4O14 + S-adenosyl-L-homocysteine + CO(2) + 3 H(+) | intracellular | - | - | -
MNXR32316_i | H(+) + S-adenosyl-L-homocysteine + acetate + precorrin-6A ⇌ precorrin-5(8-) + S-adenosyl-L-methionine + H2O | intracellular | 2.1.1.152 | - | -
MNXR36765_i | 2 H(+) + precorrin-4(8-) + S-adenosyl-L-homocysteine ⇌ S-adenosyl-L-methionine + precorrin-3B | intracellular | 2.1.1.131 | - | -
MNXR4115_i | H(+) + precorrin-3A(7-) + S-adenosyl-L-homocysteine ⇌ S-adenosyl-L-methionine + precorrin-2(7-) | intracellular | 2.1.1.130 | MetaCyc_GHCU_2737_MONOMER | -
MNXR63613_i | 4 H(+) + cobalt-precorrin-2 ⇌ precorrin-2(7-) + Co(2+) | intracellular | 4.99.1.3 | - | -
MNXR9219_i | 2 H(+) + S-adenosyl-L-methionine + cobalt-precorrin-7 ⇌ CO(2) + S-adenosyl-L-homocysteine + cobalt-precorrin-8x | intracellular | 2.1.1.196 | - | -
MNXR37818_i | cobalt-precorrin-8x ⇌ cobyrinate | intracellular | - | - | -
MNXR9218_i | 2 H(+) + S-adenosyl-L-homocysteine + cobalt-precorrin-6A ⇌ S-adenosyl-L-methionine + cobalt-precorrin-5B | intracellular | 2.1.1.195 | - | -
MNXR9226_i | H2O + cobalt-precorrin-5A ⇌ H(+) + cobalt-precorrin-5B + acetaldehyde | intracellular | 3.7.1.12 | - | -
MNXR19333_i | nitroethane + dioxygen ⇌ nitrite + acetaldehyde + MNXM9214_i | intracellular | 1.13.12.16 | MetaCyc_GHCU_2584_MONOMER | -
MNXR63891_i | 2-amino-3-hydroxybutanoic acid ⇌ glycine + acetaldehyde | intracellular | 4.1.2.5 | MetaCyc_GHCU_1577_MONOMER | -
MNXR20389_i | glycine + a [glycine-cleavage complex H protein] N6-lipoyl-L-lysine ⇌ a [glycine-cleavage complex H protein] N6-aminomethyldihydrolipoyl-L-lysine + CO(2) | intracellular | 1.4.4.2 | MetaCyc_GHCU_1511_MONOMER | -
MNXR62057_i | H(+) + oxalyl-CoA(5-) ⇌ CO(2) + formyl-CoA | intracellular | 4.1.1.8 | MetaCyc_GHCU_2362_MONOMER | -
MNXR63855_i | formate + oxalyl-CoA(5-) ⇌ oxalate(2-) + formyl-CoA | intracellular | 2.8.3.16 | MetaCyc_GHCU_624_MONOMER or MetaCyc_GHCU_1457_MONOMER or MetaCyc_GHCU_1459_MONOMER or MetaCyc_GHCU_1468_MONOMER or MetaCyc_GHCU_1679_MONOMER or MetaCyc_GHCU_1715_MONOMER or MetaCyc_GHCU_2231_MONOMER or MetaCyc_GHCU_3015_MONOMER | -
MNXR22393_i | 3 H(+) + L-threonate + oxalate(2-) ⇌ hydrogen peroxide + dehydroascorbate (bicyclic form) | intracellular | - | - | -
MNXR22392_i | H(+) + H2O + L-dehydroascorbate ⇌ dehydroascorbate (bicyclic form) | intracellular | - | - | -
MNXR22397_i | 3 H(+) + cyclic-2,3-O-oxalyl-L-threonate ⇌ dehydroascorbate (bicyclic form) | intracellular | - | - | -
MNXR22391_i | H(+) + 2,3-diketogulonate ⇌ dehydroascorbate (bicyclic form) | intracellular | - | - | -
MNXR64061_i | H(+) + 2-carboxyl-cerotoyl-CoA ⇌ hexacosanoyl-CoA + CO(2) | intracellular | 6.4.1.3 | MetaCyc_GHCU_690_MONOMER or MetaCyc_GHCU_1877_MONOMER | -
MNXR62871_i | H(+) + 3-oxo monocarboxylic acid ⇌ CO(2) + methyl ketone | intracellular | 4.1.1.- | - | -
MNXR63219_i | H(+) + a 2(R)-hydroperoxy fatty acid ⇌ CO(2) + H2O + fatty aldehyde | intracellular | - | - | -
MNXR8335_i: 1-Carboxyvinyl carboxyphosphonate phosphorylmutase (decarboxylating) | H(+) + 1-carboxylatovinyl carboxylatophosphonate(3-) ⇌ CO(2) + 3-[hydroxy(oxido)phosphoranyl]pyruvate(2-) | intracellular | 2.7.8.23 | MetaCyc_GHCU_1895_MONOMER or MetaCyc_GHCU_2228_MONOMER or MetaCyc_GHCU_3873_MONOMER | -
MNXR22886_i | H(+) + 3-methyl-2-oxobutanoate ⇌ CO(2) + isobutyraldehyde | intracellular | 4.1.1.72 | - | -
MNXR24112_i | H(+) + pyruvate + a [pyruvate dehydrogenase E2 protein] N6-lipoyl-L-lysine ⇌ CO(2) + a [pyruvate dehydrogenase E2 protein] N6-S-acetyldihydrolipoyl-L-lysine | intracellular | 1.2.4.1 | MetaCyc_GHCU_534_MONOMER or MetaCyc_GHCU_1921_MONOMER or MetaCyc_GHCU_1922_MONOMER or MetaCyc_GHCU_2766_MONOMER or MetaCyc_GHCU_3026_MONOMER or MetaCyc_GHCU_3027_MONOMER | -
MNXR62612_i | Thiamine diphosphate + a [pyruvate dehydrogenase E2 protein] N6-S-acetyldihydrolipoyl-L-lysine ⇌ a [pyruvate dehydrogenase E2 protein] N6-lipoyl-L-lysine + 2-Hydroxyethyl-ThPP | intracellular | - | MetaCyc_GHCU_534_MONOMER or MetaCyc_GHCU_1921_MONOMER or MetaCyc_GHCU_1922_MONOMER or MetaCyc_GHCU_2766_MONOMER or MetaCyc_GHCU_3026_MONOMER or MetaCyc_GHCU_3027_MONOMER | -
MNXR56370_i: 2-Acetolactate pyruvate-lyase (carboxylating) | pyruvate + 2-Hydroxyethyl-ThPP ⇌ H(+) + 2-acetyllactate + Thiamine diphosphate | intracellular | 2.2.1.6 | Rta_14300 or Rta_16710 or Rta_22950 or Rta_22960 or Rta_23720 | -
MNXR61836_i | H(+) + glycine + succinyl-CoA ⇌ CoA + CO(2) + 5-aminolevulinate | intracellular | 2.3.1.37 | - | -
MNXR62608_i | CO(2) + phosphoenolpyruvate + IDP ⇌ ITP(3-) + oxaloacetate | intracellular | 4.1.1.32 | MetaCyc_GHCU_131_MONOMER or MetaCyc_GHCU_2943_MONOMER | -
MNXR6776_i | oxaloacetate + phosphate ⇌ bicarbonate + phosphoenolpyruvate | intracellular | 4.1.1.31 | MetaCyc_GHCU_2943_MONOMER | -
MNXR37177_i | a quinone + (S)-malate ⇌ a quinol + oxaloacetate | intracellular | 1.1.5.4 | MetaCyc_GHCU_930_MONOMER or MetaCyc_GHCU_1283_MONOMER or MetaCyc_GHCU_1285_MONOMER or MetaCyc_GHCU_2880_MONOMER | -
MNXR20228_i | oxaloacetate + a [citrate-lyase] (acetyl form) ⇌ a [citrate-lyase] (citryl form) | intracellular | 4.1.3.34 | MetaCyc_GHCU_2879_MONOMER | -
MNXR20229_i | citrate + a [citrate-lyase] (acetyl form) ⇌ a [citrate-lyase] (citryl form) + acetate | intracellular | 2.8.3.10 | MetaCyc_GHCU_2879_MONOMER | -
MNXR61463_i | H(+) + 3-methyl-2-oxobutanoate + an [apo BCAA dehydrogenase E2 protein] N6-lipoyl-L-lysine ⇌ an [apo BCAA dehydrogenase E2 protein] N6-S-[2-methylpropanoyl]dihydrolipoyl-L-lysine + CO(2) | intracellular | 1.2.4.4 | MetaCyc_GHCU_1082_MONOMER or MetaCyc_GHCU_1083_MONOMER | -
MNXR19382_i | isobutyryl-CoA + an [apo BCAA dehydrogenase E2 protein] N6-dihydrolipoyl-L-lysine ⇌ an [apo BCAA dehydrogenase E2 protein] N6-S-[2-methylpropanoyl]dihydrolipoyl-L-lysine + CoA | intracellular | 2.3.1.168 | MetaCyc_GHCU_1082_MONOMER or MetaCyc_GHCU_1083_MONOMER | -
MNXR62640_i | 2 H(+) + 2-Methyl-4-amino-5-hydroxymethylpyrimidine diphosphate + 2-(2-carboxy-4-methylthiazol-5-yl)ethyl phosphate ⇌ diphosphate(3-) + CO(2) + thiamine(1+) monophosphate(2-) | intracellular | 2.5.1.3 | - | -
MNXR62018_i | H(+) + malonyl-CoA ⇌ CO(2) + acetyl-CoA(4-) | intracellular | 4.1.1.9 | MetaCyc_GHCU_1669_MONOMER | -
MNXR63950_i | CoA + 3-oxo-5,6-dehydrosuberyl-CoA ⇌ acetyl-CoA(4-) + 2,3-dehydroadipyl-CoA | intracellular | 2.3.1.16, 2.3.1.n11 | MetaCyc_GHCU_948_MONOMER | -
MNXR63951_i | H2O + 2,3-dehydroadipyl-CoA ⇌ 3-hydroxyadipyl-CoA | intracellular | 4.2.1.17 | MetaCyc_GHCU_596_MONOMER or MetaCyc_GHCU_688_MONOMER or MetaCyc_GHCU_944_MONOMER or MetaCyc_GHCU_947_MONOMER or MetaCyc_GHCU_952_MONOMER or MetaCyc_GHCU_1451_MONOMER or MetaCyc_GHCU_1680_MONOMER or MetaCyc_GHCU_1867_MONOMER or MetaCyc_GHCU_2020_MONOMER or MetaCyc_GHCU_2266_MONOMER or MetaCyc_GHCU_2295_MONOMER or MetaCyc_GHCU_2568_MONOMER or MetaCyc_GHCU_3528_MONOMER or MetaCyc_GHCU_3529_MONOMER or MetaCyc_GHCU_3746_MONOMER | -